Glycerophospholipid metabolism - Leuconostoc mesenteroides KFRI-MG
KEGG pathway lmk00564
Organism: Leuconostoc mesenteroides KFRI-MG (Prokaryotes > Bacteria > Bacilli > Leuconostoc)
Derived from the reference map by orthology, which does not show that the pathway is active here.
Class: Metabolism > Lipid metabolism

## Reactions
  Phosphatidate => CDP-diacylglycerol. CTP + Phosphatidate <=> Diphosphate + CDP-diacylglycerol (R01799, EC 2.7.7.41). Catalysed by phosphatidate cytidylyltransferase: LMES_0612.
  1,2-Diacyl-sn-glycerol => Phosphatidate. ATP + 1,2-Diacyl-sn-glycerol <=> ADP + Phosphatidate (R02240, EC 2.7.1.107). Catalysed by diacylglycerol kinase (ATP): LMES_1363.
  sn-Glycero-3-phosphocholine => sn-Glycerol 3-phosphate + Choline. sn-Glycero-3-phosphocholine + H2O <=> Choline + sn-Glycerol 3-phosphate (R01030, EC 3.1.4.46). Catalysed by glycerophosphoryl diester phosphodiesterase: LMES_1471, LMES_0667, LMES_0543.
  sn-Glycerol 3-phosphate <=> Glycerone phosphate. sn-Glycerol 3-phosphate + NAD+ <=> Glycerone phosphate + NADH + H+ (R00842, EC 1.1.1.94). Catalysed by glycerol-3-phosphate dehydrogenase (NAD(P)+): LMES_0526.
  1-Acyl-sn-glycerol 3-phosphate => Phosphatidate. Phosphatidate + CoA <=> 1-Acyl-sn-glycerol 3-phosphate + Acyl-CoA (R02241, EC 2.3.1.51). Catalysed by 1-acyl-sn-glycerol-3-phosphate acyltransferase: LMES_1011.
  sn-Glycerol 3-phosphate <=> Glycerone phosphate. sn-Glycerol 3-phosphate + NADP+ <=> Glycerone phosphate + NADPH + H+ (R00844, EC 1.1.1.94). Catalysed by glycerol-3-phosphate dehydrogenase (NAD(P)+): LMES_0526.
  sn-Glycerol 3-phosphate => 1-Acyl-sn-glycerol 3-phosphate. Acyl phosphate + sn-Glycerol 3-phosphate <=> 1-Acyl-sn-glycerol 3-phosphate + Orthophosphate (R12241, EC 2.3.1.275). Catalysed by acyl phosphate:glycerol-3-phosphate acyltransferase: LMES_1143.
  sn-Glycero-3-phosphoethanolamine => Ethanolamine + sn-Glycerol 3-phosphate. sn-Glycero-3-phosphoethanolamine + H2O <=> Ethanolamine + sn-Glycerol 3-phosphate (R01470, EC 3.1.4.46). Catalysed by glycerophosphoryl diester phosphodiesterase: LMES_1471, LMES_0667, LMES_0543.
  CDP-diacylglycerol => Phosphatidylglycerophosphate. CDP-diacylglycerol + sn-Glycerol 3-phosphate <=> CMP + Phosphatidylglycerophosphate (R01801, EC 2.7.8.5). Catalysed by CDP-diacylglycerol---glycerol-3-phosphate 3-phosphatidyltransferase: LMES_0512.
  Phosphatidylglycerol => Cardiolipin. 2 Phosphatidylglycerol <=> Cardiolipin + Glycerol (R07390, EC 2.7.8.-). Catalysed by cardiolipin synthase A/B: LMES_0920, LMES_0508.
